Oxidative Phosphorylation in an organism or community that the file does not name
Subsystem of P3_C1 (Mvgnu/glyclact), a genome-scale metabolic model of an organism or community that the file does not name. It holds 13 reactions and 11 genes.
The model file names no subsystems; reactions are grouped by the subsystem or pathway that their identifiers have in BiGG, VMH, KEGG or MetaCyc, so a group may be only a fragment of its pathway.

1. ATP synthase (four protons for one ATP) (periplasm), EC 3.6.3.14
   ADP [cytosol] + 4 H+ [periplasm] + Phosphate [cytosol] <-> ATP [cytosol] + H2O [cytosol] + 3 H+ [cytosol]
   MetaNetX MNXR96136

2. Calcium transport via ABC system, EC 3.6.3.8
   ATP [cytosol] + Calcium [extracellular space] + H2O [cytosol] -> ADP [cytosol] + Calcium [cytosol] + H+ [cytosol] + Phosphate [cytosol]
   Genes: JPAIHIEJ_01274 or JPAIHIEJ_02025
   Rhea 18105, 18106; MetaNetX MNXR96434

3. Cytochrome oxidase bo3 (ubiquinol-8: 4 protons) (periplasm)
   4 H+ [cytosol] + 0.5 O2 [cytosol] + Ubiquinol-8 [cytosol] -> H2O [cytosol] + 4 H+ [periplasm] + Ubiquinone-8 [cytosol]
   MetaNetX MNXR97036

4. D-lactate dehydrogenase
   D-Lactate + Ubiquinone-8 -> Pyruvate + Ubiquinol-8  (cytosol)
   Genes: JPAIHIEJ_02521
   Rhea 29079, 29080; MetaNetX MNXR101039

5. L-Lactate dehydrogenase (ubiquinone), EC 1.1.2.3
   L-Lactate + Ubiquinone-8 -> Pyruvate + Ubiquinol-8  (cytosol)
   Genes: JPAIHIEJ_00905 and JPAIHIEJ_00906 and JPAIHIEJ_00907
   MetaNetX MNXR101273

6. NADPH Quinone Reductase (Ubiquinone-8)
   H+ + NADPH + Ubiquinone-8 -> NADP+ + Ubiquinol-8  (cytosol)
   Genes: JPAIHIEJ_00249
   Rhea 29111, 29112; MetaNetX MNXR101891

7. Quinol monooxygenase (Ubiquinol-8)
   2 O2 + Ubiquinol-8 -> 2 H+ + 2 Superoxide anion + Ubiquinone-8  (cytosol)
   Rhea 29175, 29176; MetaNetX MNXR103392

8. Thioredoxin reductase (NADPH), EC 1.6.4.5, 1.8.1.9
   H+ + NADPH + Oxidized thioredoxin -> NADP+ + Reduced thioredoxin  (cytosol)
   Genes: JPAIHIEJ_00814 or JPAIHIEJ_00817 or JPAIHIEJ_01508 or JPAIHIEJ_01545
   KEGG R02016; MetaNetX MNXR104766

9. Crotonobetainyl-CoA: carnitine CoA transferase, EC 2.8.3.21
   L-Carnitine + Crotonobetainyl-CoA <-> L-Carnitinyl-CoA + Crotonobetaine  (cytosol)
   Rhea 28526, 28527; KEGG R10643; MetaNetX MNXR96899

10. Carnityl-CoA dehydratse, EC 4.2.1.149
   L-Carnitinyl-CoA <-> Crotonobetainyl-CoA + H2O  (cytosol)
   Rhea 28338, 28339; KEGG R10675; MetaNetX MNXR96900

11. L-Lactate dehydrogenase (menaquinone), EC 1.1.2.3
   L-Lactate + Menaquinone 8 -> Menaquinol 8 + Pyruvate  (cytosol)
   Genes: JPAIHIEJ_00905 and JPAIHIEJ_00906 and JPAIHIEJ_00907
   MetaNetX MNXR101275

12. Quinol monooxygenase (menaquinol 8)
   Menaquinol 8 + 2 O2 -> 2 H+ + Menaquinone 8 + 2 Superoxide anion  (cytosol)
   Rhea 29183, 29184; MetaNetX MNXR103393

13. Tetrathionate Dehydrogenase menaquinone 8  periplasm
   Menaquinol 8 [cytosol] + Tetrathionate [periplasm] -> 2 H+ [periplasm] + Menaquinone 8 [cytosol] + 2 Thiosulfate [periplasm]
   MetaNetX MNXR104779